Metabolic pathways - Candidatus Viadribacter manganicus (part 1 of 7)
KEGG pathway cbot01100
Organism: Candidatus Viadribacter manganicus (Prokaryotes > Bacteria > Alphaproteobacteria > Viadribacter)
Projected from a reference pathway through KEGG orthologs, so not all of it need apply to this organism.
Class: Pathway map

Fatty acid biosynthesis, elongation (module M00083, complete in this genome)
(1) Acetyl-[acyl-carrier protein] + Malonyl-[acyl-carrier protein] <=> Acetoacetyl-[acp]. Acetyl-[acyl-carrier protein] + Malonyl-[acyl-carrier protein] <=> Acetoacetyl-[acp] + CO2 + Acyl-carrier protein (R04355, EC 2.3.1.179, 2.3.1.41). Catalysed by 3-oxoacyl-[acyl-carrier-protein] synthase I: ATE48_10890; 3-oxoacyl-[acyl-carrier-protein] synthase II: ATE48_02000.
(2) Acetoacetyl-[acp] <=> (3R)-3-Hydroxybutanoyl-[acyl-carrier protein]. (3R)-3-Hydroxybutanoyl-[acyl-carrier protein] + NADP+ <=> Acetoacetyl-[acp] + NADPH + H+ (R04533, EC 1.1.1.100). Catalysed by 3-oxoacyl-[acyl-carrier protein] reductase: ATE48_02010.
(3) (3R)-3-Hydroxybutanoyl-[acyl-carrier protein] <=> But-2-enoyl-[acyl-carrier protein]. (3R)-3-Hydroxybutanoyl-[acyl-carrier protein] <=> But-2-enoyl-[acyl-carrier protein] + H2O (R04428, EC 4.2.1.59). Catalysed by 3-hydroxyacyl-[acyl-carrier protein] dehydratase / trans-2-decenoyl-[acyl-carrier protein] isomerase: ATE48_10895; 3-hydroxyacyl-[acyl-carrier-protein] dehydratase: ATE48_00720.
(4) But-2-enoyl-[acyl-carrier protein] <=> Butyryl-[acp]. Butyryl-[acp] + NAD+ <=> But-2-enoyl-[acyl-carrier protein] + NADH + H+ (R04429, EC 1.3.1.9). Catalysed by enoyl-[acyl-carrier protein] reductase I: ATE48_10880. Alternatively: Butyryl-[acp] + NADP+ <=> But-2-enoyl-[acyl-carrier protein] + NADPH + H+ (R04430, EC 1.3.1.10). Catalysed by enoyl-[acyl-carrier protein] reductase I: ATE48_10880.
(5) Butyryl-[acp] + Malonyl-[acyl-carrier protein] <=> 3-Oxohexanoyl-[acp]. Butyryl-[acp] + Malonyl-[acyl-carrier protein] <=> 3-Oxohexanoyl-[acp] + CO2 + Acyl-carrier protein (R04952, EC 2.3.1.179, 2.3.1.41). Catalysed by 3-oxoacyl-[acyl-carrier-protein] synthase I: ATE48_10890; 3-oxoacyl-[acyl-carrier-protein] synthase II: ATE48_02000.
(6) 3-Oxohexanoyl-[acp] <=> (3R)-3-Hydroxyhexanoyl-[acyl-carrier protein]. (3R)-3-Hydroxyhexanoyl-[acyl-carrier protein] + NADP+ <=> 3-Oxohexanoyl-[acp] + NADPH + H+ (R04953, EC 1.1.1.100). Catalysed by 3-oxoacyl-[acyl-carrier protein] reductase: ATE48_02010.
(7) (3R)-3-Hydroxyhexanoyl-[acyl-carrier protein] <=> trans-Hex-2-enoyl-[acp]. (3R)-3-Hydroxyhexanoyl-[acyl-carrier protein] <=> trans-Hex-2-enoyl-[acp] + H2O (R04954, EC 4.2.1.59). Catalysed by 3-hydroxyacyl-[acyl-carrier protein] dehydratase / trans-2-decenoyl-[acyl-carrier protein] isomerase: ATE48_10895; 3-hydroxyacyl-[acyl-carrier-protein] dehydratase: ATE48_00720.
(8) trans-Hex-2-enoyl-[acp] <=> Hexanoyl-[acp]. Hexanoyl-[acp] + NAD+ <=> trans-Hex-2-enoyl-[acp] + NADH + H+ (R04955, EC 1.3.1.9). Catalysed by enoyl-[acyl-carrier protein] reductase I: ATE48_10880. Alternatively: Hexanoyl-[acp] + NADP+ <=> trans-Hex-2-enoyl-[acp] + NADPH + H+ (R04956, EC 1.3.1.10). Catalysed by enoyl-[acyl-carrier protein] reductase I: ATE48_10880.
(9) Hexanoyl-[acp] + Malonyl-[acyl-carrier protein] <=> 3-Oxooctanoyl-[acp]. Hexanoyl-[acp] + Malonyl-[acyl-carrier protein] <=> 3-Oxooctanoyl-[acp] + CO2 + Acyl-carrier protein (R04957, EC 2.3.1.179, 2.3.1.41). Catalysed by 3-oxoacyl-[acyl-carrier-protein] synthase I: ATE48_10890; 3-oxoacyl-[acyl-carrier-protein] synthase II: ATE48_02000.
(10) 3-Oxooctanoyl-[acp] <=> (3R)-3-Hydroxyoctanoyl-[acyl-carrier protein]. (3R)-3-Hydroxyoctanoyl-[acyl-carrier protein] + NADP+ <=> 3-Oxooctanoyl-[acp] + NADPH + H+ (R04536, EC 1.1.1.100). Catalysed by 3-oxoacyl-[acyl-carrier protein] reductase: ATE48_02010.
(11) (3R)-3-Hydroxyoctanoyl-[acyl-carrier protein] <=> trans-Oct-2-enoyl-[acp]. (3R)-3-Hydroxyoctanoyl-[acyl-carrier protein] <=> trans-Oct-2-enoyl-[acp] + H2O (R04537, EC 4.2.1.59). Catalysed by 3-hydroxyacyl-[acyl-carrier protein] dehydratase / trans-2-decenoyl-[acyl-carrier protein] isomerase: ATE48_10895; 3-hydroxyacyl-[acyl-carrier-protein] dehydratase: ATE48_00720.
(12) trans-Oct-2-enoyl-[acp] <=> Octanoyl-[acp]. Octanoyl-[acp] + NAD+ <=> trans-Oct-2-enoyl-[acp] + NADH + H+ (R04958, EC 1.3.1.9). Catalysed by enoyl-[acyl-carrier protein] reductase I: ATE48_10880. Alternatively: Octanoyl-[acp] + NADP+ <=> trans-Oct-2-enoyl-[acp] + NADPH + H+ (R04959, EC 1.3.1.10). Catalysed by enoyl-[acyl-carrier protein] reductase I: ATE48_10880.
(13) Octanoyl-[acp] + Malonyl-[acyl-carrier protein] <=> 3-Oxodecanoyl-[acp]. Octanoyl-[acp] + Malonyl-[acyl-carrier protein] <=> 3-Oxodecanoyl-[acp] + CO2 + Acyl-carrier protein (R04960, EC 2.3.1.179, 2.3.1.41). Catalysed by 3-oxoacyl-[acyl-carrier-protein] synthase I: ATE48_10890; 3-oxoacyl-[acyl-carrier-protein] synthase II: ATE48_02000.
(14) 3-Oxodecanoyl-[acp] <=> (3R)-3-Hydroxydecanoyl-[acyl-carrier protein]. (3R)-3-Hydroxydecanoyl-[acyl-carrier protein] + NADP+ <=> 3-Oxodecanoyl-[acp] + NADPH (R04534, EC 1.1.1.100). Catalysed by 3-oxoacyl-[acyl-carrier protein] reductase: ATE48_02010.
(15) (3R)-3-Hydroxydecanoyl-[acyl-carrier protein] <=> trans-Dec-2-enoyl-[acp]. (3R)-3-Hydroxydecanoyl-[acyl-carrier protein] <=> trans-Dec-2-enoyl-[acp] + H2O (R04535, EC 4.2.1.59). Catalysed by 3-hydroxyacyl-[acyl-carrier protein] dehydratase / trans-2-decenoyl-[acyl-carrier protein] isomerase: ATE48_10895; 3-hydroxyacyl-[acyl-carrier-protein] dehydratase: ATE48_00720.
(16) trans-Dec-2-enoyl-[acp] <=> Decanoyl-[acp]. Decanoyl-[acp] + NAD+ <=> trans-Dec-2-enoyl-[acp] + NADH + H+ (R04961, EC 1.3.1.9). Catalysed by enoyl-[acyl-carrier protein] reductase I: ATE48_10880. Alternatively: Decanoyl-[acp] + NADP+ <=> trans-Dec-2-enoyl-[acp] + NADPH + H+ (R04962, EC 1.3.1.10). Catalysed by enoyl-[acyl-carrier protein] reductase I: ATE48_10880.
(17) Decanoyl-[acp] + Malonyl-[acyl-carrier protein] <=> 3-Oxododecanoyl-[acp]. Decanoyl-[acp] + Malonyl-[acyl-carrier protein] <=> 3-Oxododecanoyl-[acp] + CO2 + Acyl-carrier protein (R04963, EC 2.3.1.179, 2.3.1.41). Catalysed by 3-oxoacyl-[acyl-carrier-protein] synthase I: ATE48_10890; 3-oxoacyl-[acyl-carrier-protein] synthase II: ATE48_02000.
(18) 3-Oxododecanoyl-[acp] <=> (3R)-3-Hydroxydodecanoyl-[acyl-carrier protein]. (3R)-3-Hydroxydodecanoyl-[acyl-carrier protein] + NADP+ <=> 3-Oxododecanoyl-[acp] + NADPH + H+ (R04964, EC 1.1.1.100). Catalysed by 3-oxoacyl-[acyl-carrier protein] reductase: ATE48_02010.
(19) (3R)-3-Hydroxydodecanoyl-[acyl-carrier protein] <=> trans-Dodec-2-enoyl-[acp]. (3R)-3-Hydroxydodecanoyl-[acyl-carrier protein] <=> trans-Dodec-2-enoyl-[acp] + H2O (R04965, EC 4.2.1.59). Catalysed by 3-hydroxyacyl-[acyl-carrier protein] dehydratase / trans-2-decenoyl-[acyl-carrier protein] isomerase: ATE48_10895; 3-hydroxyacyl-[acyl-carrier-protein] dehydratase: ATE48_00720.
(20) trans-Dodec-2-enoyl-[acp] <=> Dodecanoyl-[acyl-carrier protein]. Dodecanoyl-[acyl-carrier protein] + NAD+ <=> trans-Dodec-2-enoyl-[acp] + NADH + H+ (R04724, EC 1.3.1.9). Catalysed by enoyl-[acyl-carrier protein] reductase I: ATE48_10880. Alternatively: Dodecanoyl-[acyl-carrier protein] + NADP+ <=> trans-Dodec-2-enoyl-[acp] + NADPH + H+ (R04725, EC 1.3.1.10). Catalysed by enoyl-[acyl-carrier protein] reductase I: ATE48_10880.
(21) Dodecanoyl-[acyl-carrier protein] + Malonyl-[acyl-carrier protein] <=> 3-Oxotetradecanoyl-[acp]. Dodecanoyl-[acyl-carrier protein] + Malonyl-[acyl-carrier protein] <=> 3-Oxotetradecanoyl-[acp] + CO2 + Acyl-carrier protein (R04726, EC 2.3.1.179, 2.3.1.41). Catalysed by 3-oxoacyl-[acyl-carrier-protein] synthase I: ATE48_10890; 3-oxoacyl-[acyl-carrier-protein] synthase II: ATE48_02000.
(22) 3-Oxotetradecanoyl-[acp] <=> (3R)-3-Hydroxytetradecanoyl-[acyl-carrier protein]. (3R)-3-Hydroxytetradecanoyl-[acyl-carrier protein] + NADP+ <=> 3-Oxotetradecanoyl-[acp] + NADPH + H+ (R04566, EC 1.1.1.100). Catalysed by 3-oxoacyl-[acyl-carrier protein] reductase: ATE48_02010.
(23) (3R)-3-Hydroxytetradecanoyl-[acyl-carrier protein] <=> trans-Tetradec-2-enoyl-[acp]. (3R)-3-Hydroxytetradecanoyl-[acyl-carrier protein] <=> trans-Tetradec-2-enoyl-[acp] + H2O (R04568, EC 4.2.1.59). Catalysed by 3-hydroxyacyl-[acyl-carrier protein] dehydratase / trans-2-decenoyl-[acyl-carrier protein] isomerase: ATE48_10895; 3-hydroxyacyl-[acyl-carrier-protein] dehydratase: ATE48_00720.
(24) trans-Tetradec-2-enoyl-[acp] <=> Tetradecanoyl-[acp]. Tetradecanoyl-[acp] + NAD+ <=> trans-Tetradec-2-enoyl-[acp] + NADH + H+ (R04966, EC 1.3.1.9). Catalysed by enoyl-[acyl-carrier protein] reductase I: ATE48_10880. Alternatively: Tetradecanoyl-[acp] + NADP+ <=> trans-Tetradec-2-enoyl-[acp] + NADPH + H+ (R04967, EC 1.3.1.10). Catalysed by enoyl-[acyl-carrier protein] reductase I: ATE48_10880.
(25) Tetradecanoyl-[acp] + Malonyl-[acyl-carrier protein] <=> 3-Oxohexadecanoyl-[acp]. Tetradecanoyl-[acp] + Malonyl-[acyl-carrier protein] <=> 3-Oxohexadecanoyl-[acp] + CO2 + Acyl-carrier protein (R04968, EC 2.3.1.179, 2.3.1.41). Catalysed by 3-oxoacyl-[acyl-carrier-protein] synthase I: ATE48_10890; 3-oxoacyl-[acyl-carrier-protein] synthase II: ATE48_02000.
(26) 3-Oxohexadecanoyl-[acp] <=> (3R)-3-Hydroxypalmitoyl-[acyl-carrier protein]. (3R)-3-Hydroxypalmitoyl-[acyl-carrier protein] + NADP+ <=> 3-Oxohexadecanoyl-[acp] + NADPH + H+ (R04543, EC 1.1.1.100). Catalysed by 3-oxoacyl-[acyl-carrier protein] reductase: ATE48_02010.
(27) (3R)-3-Hydroxypalmitoyl-[acyl-carrier protein] <=> trans-Hexadec-2-enoyl-[acp]. (3R)-3-Hydroxypalmitoyl-[acyl-carrier protein] <=> trans-Hexadec-2-enoyl-[acp] + H2O (R04544, EC 4.2.1.59). Catalysed by 3-hydroxyacyl-[acyl-carrier protein] dehydratase / trans-2-decenoyl-[acyl-carrier protein] isomerase: ATE48_10895; 3-hydroxyacyl-[acyl-carrier-protein] dehydratase: ATE48_00720.
(28) trans-Hexadec-2-enoyl-[acp] <=> Hexadecanoyl-[acp]. Hexadecanoyl-[acp] + NAD+ <=> trans-Hexadec-2-enoyl-[acp] + NADH + H+ (R04969, EC 1.3.1.9). Catalysed by enoyl-[acyl-carrier protein] reductase I: ATE48_10880. Alternatively: Hexadecanoyl-[acp] + NADP+ <=> trans-Hexadec-2-enoyl-[acp] + NADPH + H+ (R04970, EC 1.3.1.10). Catalysed by enoyl-[acyl-carrier protein] reductase I: ATE48_10880.

beta-Oxidation (module M00087, complete in this genome)
(1) Palmitoyl-CoA <=> trans-Hexadec-2-enoyl-CoA. Palmitoyl-CoA + FAD <=> trans-Hexadec-2-enoyl-CoA + FADH2 (R01279, EC 1.3.8.7). Catalysed by acyl-CoA dehydrogenase: ATE48_03805, ATE48_08015, ATE48_08945, ATE48_12950, ATE48_17520, ATE48_18550.
(2) trans-Hexadec-2-enoyl-CoA <=> (S)-3-Hydroxyhexadecanoyl-CoA. (S)-3-Hydroxyhexadecanoyl-CoA <=> trans-Hexadec-2-enoyl-CoA + H2O (R04738, EC 4.2.1.17). Catalysed by 3-hydroxyacyl-CoA dehydrogenase / enoyl-CoA hydratase / 3-hydroxybutyryl-CoA epimerase: ATE48_15205.
(3) (S)-3-Hydroxyhexadecanoyl-CoA <=> 3-Oxopalmitoyl-CoA. (S)-3-Hydroxyhexadecanoyl-CoA + NAD+ <=> 3-Oxopalmitoyl-CoA + NADH + H+ (R04737, EC 1.1.1.35). Catalysed by 3-hydroxyacyl-CoA dehydrogenase / enoyl-CoA hydratase / 3-hydroxybutyryl-CoA epimerase: ATE48_15205; 3-hydroxyacyl-CoA dehydrogenase: ATE48_12755.
(4) 3-Oxopalmitoyl-CoA <=> Tetradecanoyl-CoA + Acetyl-CoA. Tetradecanoyl-CoA + Acetyl-CoA <=> CoA + 3-Oxopalmitoyl-CoA (R03991, EC 2.3.1.16). Catalysed by acetyl-CoA acyltransferase: ATE48_02230.
(5) Tetradecanoyl-CoA <=> trans-Tetradec-2-enoyl-CoA. Tetradecanoyl-CoA + FAD <=> trans-Tetradec-2-enoyl-CoA + FADH2 (R03990, EC 1.3.8.7). Catalysed by acyl-CoA dehydrogenase: ATE48_03805, ATE48_08015, ATE48_08945, ATE48_12950, ATE48_17520, ATE48_18550.
(6) trans-Tetradec-2-enoyl-CoA <=> (S)-3-Hydroxytetradecanoyl-CoA. (S)-3-Hydroxytetradecanoyl-CoA <=> trans-Tetradec-2-enoyl-CoA + H2O (R04740, EC 4.2.1.17). Catalysed by 3-hydroxyacyl-CoA dehydrogenase / enoyl-CoA hydratase / 3-hydroxybutyryl-CoA epimerase: ATE48_15205.
(7) (S)-3-Hydroxytetradecanoyl-CoA <=> 3-Oxotetradecanoyl-CoA. (S)-3-Hydroxytetradecanoyl-CoA + NAD+ <=> 3-Oxotetradecanoyl-CoA + NADH (R04739, EC 1.1.1.35). Catalysed by 3-hydroxyacyl-CoA dehydrogenase / enoyl-CoA hydratase / 3-hydroxybutyryl-CoA epimerase: ATE48_15205; 3-hydroxyacyl-CoA dehydrogenase: ATE48_12755.
(8) 3-Oxotetradecanoyl-CoA <=> Lauroyl-CoA + Acetyl-CoA. Lauroyl-CoA + Acetyl-CoA <=> CoA + 3-Oxotetradecanoyl-CoA (R03858, EC 2.3.1.16). Catalysed by acetyl-CoA acyltransferase: ATE48_02230.
(9) Lauroyl-CoA <=> 2-trans-Dodecenoyl-CoA. Lauroyl-CoA + FAD <=> 2-trans-Dodecenoyl-CoA + FADH2 (R03857, EC 1.3.8.7). Catalysed by acyl-CoA dehydrogenase: ATE48_03805, ATE48_08015, ATE48_08945, ATE48_12950, ATE48_17520, ATE48_18550.
(10) 2-trans-Dodecenoyl-CoA <=> (S)-3-Hydroxydodecanoyl-CoA. (S)-3-Hydroxydodecanoyl-CoA <=> 2-trans-Dodecenoyl-CoA + H2O (R04170, EC 4.2.1.17). Catalysed by 3-hydroxyacyl-CoA dehydrogenase / enoyl-CoA hydratase / 3-hydroxybutyryl-CoA epimerase: ATE48_15205.
(11) (S)-3-Hydroxydodecanoyl-CoA <=> 3-Oxododecanoyl-CoA. (S)-3-Hydroxydodecanoyl-CoA + NAD+ <=> 3-Oxododecanoyl-CoA + NADH + H+ (R04741, EC 1.1.1.35). Catalysed by 3-hydroxyacyl-CoA dehydrogenase / enoyl-CoA hydratase / 3-hydroxybutyryl-CoA epimerase: ATE48_15205; 3-hydroxyacyl-CoA dehydrogenase: ATE48_12755.
(12) 3-Oxododecanoyl-CoA <=> Decanoyl-CoA + Acetyl-CoA. Decanoyl-CoA + Acetyl-CoA <=> CoA + 3-Oxododecanoyl-CoA (R04742, EC 2.3.1.16). Catalysed by acetyl-CoA acyltransferase: ATE48_02230.
(13) Decanoyl-CoA <=> trans-Dec-2-enoyl-CoA. Decanoyl-CoA + FAD <=> trans-Dec-2-enoyl-CoA + FADH2 (R04754, EC 1.3.8.7). Catalysed by acyl-CoA dehydrogenase: ATE48_03805, ATE48_08015, ATE48_08945, ATE48_12950, ATE48_17520, ATE48_18550.
(14) trans-Dec-2-enoyl-CoA <=> (S)-Hydroxydecanoyl-CoA. (S)-Hydroxydecanoyl-CoA <=> trans-Dec-2-enoyl-CoA + H2O (R04744, EC 4.2.1.17). Catalysed by 3-hydroxyacyl-CoA dehydrogenase / enoyl-CoA hydratase / 3-hydroxybutyryl-CoA epimerase: ATE48_15205.
(15) (S)-Hydroxydecanoyl-CoA <=> 3-Oxodecanoyl-CoA. (S)-Hydroxydecanoyl-CoA + NAD+ <=> 3-Oxodecanoyl-CoA + NADH + H+ (R04743, EC 1.1.1.35). Catalysed by 3-hydroxyacyl-CoA dehydrogenase: ATE48_12755.
(16) 3-Oxodecanoyl-CoA <=> Octanoyl-CoA + Acetyl-CoA. Octanoyl-CoA + Acetyl-CoA <=> CoA + 3-Oxodecanoyl-CoA (R03778, EC 2.3.1.16). Catalysed by acetyl-CoA acyltransferase: ATE48_02230.
(17) Octanoyl-CoA <=> trans-Oct-2-enoyl-CoA. Octanoyl-CoA + FAD <=> trans-Oct-2-enoyl-CoA + FADH2 (R03777, EC 1.3.8.7). Catalysed by acyl-CoA dehydrogenase: ATE48_03805, ATE48_08015, ATE48_08945, ATE48_12950, ATE48_17520, ATE48_18550.
(18) trans-Oct-2-enoyl-CoA <=> (S)-3-Hydroxyoctanoyl-CoA. (S)-3-Hydroxyoctanoyl-CoA <=> trans-Oct-2-enoyl-CoA + H2O (R04746, EC 4.2.1.17). Catalysed by 3-hydroxyacyl-CoA dehydrogenase / enoyl-CoA hydratase / 3-hydroxybutyryl-CoA epimerase: ATE48_15205.
(19) (S)-3-Hydroxyoctanoyl-CoA <=> 3-Oxooctanoyl-CoA. (S)-3-Hydroxyoctanoyl-CoA + NAD+ <=> 3-Oxooctanoyl-CoA + NADH + H+ (R04745, EC 1.1.1.35). Catalysed by 3-hydroxyacyl-CoA dehydrogenase / enoyl-CoA hydratase / 3-hydroxybutyryl-CoA epimerase: ATE48_15205; 3-hydroxyacyl-CoA dehydrogenase: ATE48_12755.
(20) 3-Oxooctanoyl-CoA <=> Hexanoyl-CoA + Acetyl-CoA. Hexanoyl-CoA + Acetyl-CoA <=> CoA + 3-Oxooctanoyl-CoA (R04747, EC 2.3.1.16). Catalysed by acetyl-CoA acyltransferase: ATE48_02230.
(21) Hexanoyl-CoA <=> trans-Hex-2-enoyl-CoA. Hexanoyl-CoA + FAD <=> trans-Hex-2-enoyl-CoA + FADH2 (R04751, EC 1.3.8.7). Catalysed by acyl-CoA dehydrogenase: ATE48_03805, ATE48_08015, ATE48_08945, ATE48_12950, ATE48_17520, ATE48_18550.
(22) trans-Hex-2-enoyl-CoA <=> (S)-Hydroxyhexanoyl-CoA. (S)-Hydroxyhexanoyl-CoA <=> trans-Hex-2-enoyl-CoA + H2O (R04749, EC 4.2.1.17). Catalysed by 3-hydroxyacyl-CoA dehydrogenase / enoyl-CoA hydratase / 3-hydroxybutyryl-CoA epimerase: ATE48_15205.
(23) (S)-Hydroxyhexanoyl-CoA <=> 3-Oxohexanoyl-CoA. (S)-Hydroxyhexanoyl-CoA + NAD+ <=> 3-Oxohexanoyl-CoA + NADH + H+ (R04748, EC 1.1.1.35). Catalysed by 3-hydroxyacyl-CoA dehydrogenase / enoyl-CoA hydratase / 3-hydroxybutyryl-CoA epimerase: ATE48_15205; 3-hydroxyacyl-CoA dehydrogenase: ATE48_12755.
(24) 3-Oxohexanoyl-CoA <=> Butanoyl-CoA + Acetyl-CoA. Acetyl-CoA + Butanoyl-CoA <=> CoA + 3-Oxohexanoyl-CoA (R01177, EC 2.3.1.16, 2.3.1.9). Catalysed by acetyl-CoA C-acetyltransferase: ATE48_02205, ATE48_02240, ATE48_02280, ATE48_04395, ATE48_04945, ATE48_12605, ATE48_12935, ATE48_15195, ATE48_17960; acetyl-CoA acyltransferase: ATE48_02230.
(25) Butanoyl-CoA <=> Crotonoyl-CoA. Butanoyl-CoA + FAD <=> FADH2 + Crotonoyl-CoA (R01175, EC 1.3.8.7). Catalysed by acyl-CoA dehydrogenase: ATE48_03805, ATE48_08015, ATE48_08945, ATE48_12950, ATE48_17520, ATE48_18550.
(26) Crotonoyl-CoA <=> (S)-3-Hydroxybutanoyl-CoA. (S)-3-Hydroxybutanoyl-CoA <=> Crotonoyl-CoA + H2O (R03026, EC 4.2.1.17). Catalysed by 3-hydroxyacyl-CoA dehydrogenase / enoyl-CoA hydratase / 3-hydroxybutyryl-CoA epimerase: ATE48_15205.
(27) (S)-3-Hydroxybutanoyl-CoA <=> Acetoacetyl-CoA. (S)-3-Hydroxybutanoyl-CoA + NAD+ <=> Acetoacetyl-CoA + NADH + H+ (R01975, EC 1.1.1.35). Catalysed by 3-hydroxyacyl-CoA dehydrogenase / enoyl-CoA hydratase / 3-hydroxybutyryl-CoA epimerase: ATE48_15205; 3-hydroxyacyl-CoA dehydrogenase: ATE48_12755.
(28) Acetoacetyl-CoA <=> Acetyl-CoA. 2 Acetyl-CoA <=> CoA + Acetoacetyl-CoA (R00238, EC 2.3.1.16, 2.3.1.9). Catalysed by acetyl-CoA C-acetyltransferase: ATE48_02205, ATE48_02240, ATE48_02280, ATE48_04395, ATE48_04945, ATE48_12605, ATE48_12935, ATE48_15195, ATE48_17960; acetyl-CoA acyltransferase: ATE48_02230.

Citrate cycle (TCA cycle, Krebs cycle) (module M00009, complete in this genome)
(1) Acetyl-CoA + Oxaloacetate <=> Citrate. Citrate + CoA <=> Acetyl-CoA + H2O + Oxaloacetate (R00351, EC 2.3.3.1). Catalysed by citrate synthase: gltA (ATE48_00700).
(2) Citrate <=> Isocitrate. Citrate <=> cis-Aconitate + H2O (R01325, EC 4.2.1.3). Catalysed by aconitate hydratase: ATE48_01535. Then: Isocitrate <=> cis-Aconitate + H2O (R01900, EC 4.2.1.3). Catalysed by aconitate hydratase: ATE48_01535. Alternatively: Citrate <=> Isocitrate (R01324, EC 4.2.1.3). Catalysed by aconitate hydratase: ATE48_01535.
(3) Isocitrate <=> 2-Oxoglutarate. Isocitrate + NADP+ <=> Oxalosuccinate + NADPH + H+ (R01899, EC 1.1.1.42). Catalysed by isocitrate dehydrogenase: ATE48_02900. Then: Oxalosuccinate <=> 2-Oxoglutarate + CO2 (R00268, EC 1.1.1.42). Catalysed by isocitrate dehydrogenase: ATE48_02900. Alternatively: Isocitrate + NADP+ <=> 2-Oxoglutarate + CO2 + NADPH + H+ (R00267, EC 1.1.1.42). Catalysed by isocitrate dehydrogenase: ATE48_02900.
(4) 2-Oxoglutarate + Enzyme N6-(lipoyl)lysine => [Dihydrolipoyllysine-residue succinyltransferase] S-succinyldihydrolipoyllysine. 2-Oxoglutarate + Thiamin diphosphate <=> 3-Carboxy-1-hydroxypropyl-ThPP + CO2 (R00621, EC 1.2.4.2). Catalysed by 2-oxoglutarate dehydrogenase E1 component: sucA (ATE48_09975). Then: 3-Carboxy-1-hydroxypropyl-ThPP + Enzyme N6-(lipoyl)lysine <=> [Dihydrolipoyllysine-residue succinyltransferase] S-succinyldihydrolipoyllysine + Thiamin diphosphate (R03316, EC 1.2.4.2). Catalysed by 2-oxoglutarate dehydrogenase E1 component: sucA. Alternatively: 2-Oxoglutarate + Enzyme N6-(lipoyl)lysine <=> [Dihydrolipoyllysine-residue succinyltransferase] S-succinyldihydrolipoyllysine + CO2 (R01700, EC 1.2.4.2). Catalysed by 2-oxoglutarate dehydrogenase E1 component: sucA.
(5) [Dihydrolipoyllysine-residue succinyltransferase] S-succinyldihydrolipoyllysine => Succinyl-CoA + Enzyme N6-(dihydrolipoyl)lysine. Succinyl-CoA + Enzyme N6-(dihydrolipoyl)lysine <=> CoA + [Dihydrolipoyllysine-residue succinyltransferase] S-succinyldihydrolipoyllysine (R02570, EC 2.3.1.61). Catalysed by 2-oxoglutarate dehydrogenase E2 component (dihydrolipoamide succinyltransferase): ATE48_06635, ATE48_09965.
(6) Enzyme N6-(dihydrolipoyl)lysine <=> Enzyme N6-(lipoyl)lysine. Enzyme N6-(dihydrolipoyl)lysine + NAD+ <=> Enzyme N6-(lipoyl)lysine + NADH + H+ (R07618, EC 1.8.1.4). Catalysed by dihydrolipoyl dehydrogenase: ATE48_00520, ATE48_09935.
* Alternative to steps 4-5: 2-Oxoglutarate <=> Succinyl-CoA. 2 Reduced ferredoxin + Succinyl-CoA + CO2 + 2 H+ <=> 2 Oxidized ferredoxin + 2-Oxoglutarate + CoA (R01197, EC 1.2.7.11, 1.2.7.3). Catalysed by 2-oxoglutarate/2-oxoacid ferredoxin oxidoreductase subunit alpha: ATE48_11815; 2-oxoglutarate/2-oxoacid ferredoxin oxidoreductase subunit beta: ATE48_11820.
(7) Succinyl-CoA <=> Succinate. ATP + Succinate + CoA <=> ADP + Orthophosphate + Succinyl-CoA (R00405, EC 6.2.1.5). Catalysed by succinyl-CoA synthetase alpha subunit: ATE48_09980; succinyl-CoA synthetase beta subunit: sucC (ATE48_09990).
(8) Succinate <=> Fumarate. Quinone + Succinate <=> Hydroquinone + Fumarate (R02164, EC 1.3.5.1). Catalysed by succinate dehydrogenase flavoprotein subunit: ATE48_08595; succinate dehydrogenase iron-sulfur subunit: ATE48_08555; succinate dehydrogenase cytochrome b subunit: ATE48_08605; succinate dehydrogenase membrane anchor subunit: ATE48_08600.
(9) Fumarate <=> (S)-Malate. (S)-Malate <=> Fumarate + H2O (R01082, EC 4.2.1.2). Catalysed by fumarate hydratase, class II: fumC (ATE48_15590).
(10) (S)-Malate <=> Oxaloacetate. (S)-Malate + NAD+ <=> Oxaloacetate + NADH + H+ (R00342, EC 1.1.1.37). Catalysed by malate dehydrogenase: ATE48_10030.

Tetrahydrofolate biosynthesis, GTP => THF (module M00126, complete in this genome)
(1) GTP <=> Formamidopyrimidine nucleoside triphosphate. GTP + H2O <=> Formamidopyrimidine nucleoside triphosphate (R00428, EC 3.5.4.16). Catalysed by GTP cyclohydrolase IA: ATE48_04530, ATE48_19120.
(2) Formamidopyrimidine nucleoside triphosphate <=> 2,5-Diaminopyrimidine nucleoside triphosphate. Formamidopyrimidine nucleoside triphosphate + H2O <=> 2,5-Diaminopyrimidine nucleoside triphosphate + Formate (R05046, EC 3.5.4.16). Catalysed by GTP cyclohydrolase IA: ATE48_04530, ATE48_19120.
(3) 2,5-Diaminopyrimidine nucleoside triphosphate <=> 2,5-Diamino-6-(5'-triphosphoryl-3',4'-trihydroxy-2'-oxopentyl)-amino-4-oxopyrimidine (R05048, EC 3.5.4.16). Catalysed by GTP cyclohydrolase IA: ATE48_04530, ATE48_19120.
(4) 2,5-Diamino-6-(5'-triphosphoryl-3',4'-trihydroxy-2'-oxopentyl)-amino-4-oxopyrimidine <=> 7,8-Dihydroneopterin 3'-triphosphate. 7,8-Dihydroneopterin 3'-triphosphate + H2O <=> 2,5-Diamino-6-(5'-triphosphoryl-3',4'-trihydroxy-2'-oxopentyl)-amino-4-oxopyrimidine (R04639, EC 3.5.4.16). Catalysed by GTP cyclohydrolase IA: ATE48_04530, ATE48_19120.
(5) 7,8-Dihydroneopterin 3'-triphosphate <=> Dihydroneopterin phosphate. Reaction R04638. No gene is listed for this step.
(6) Dihydroneopterin phosphate <=> 7,8-Dihydroneopterin. Reaction R04621. No gene is listed for this step.
* Alternative to steps 5-6: 7,8-Dihydroneopterin 3'-triphosphate <=> 7,8-Dihydroneopterin. 7,8-Dihydroneopterin 3'-triphosphate + 3 H2O <=> 7,8-Dihydroneopterin + 3 Orthophosphate (R04620, EC 3.1.3.1). Catalysed by alkaline phosphatase D: ATE48_04550, ATE48_10955, ATE48_11960.
(7) 7,8-Dihydroneopterin <=> 6-(Hydroxymethyl)-7,8-dihydropterin. 7,8-Dihydroneopterin <=> Glycolaldehyde + 6-(Hydroxymethyl)-7,8-dihydropterin (R03504, EC 4.1.2.25). Catalysed by 7,8-dihydroneopterin aldolase/epimerase/oxygenase: ATE48_14310, ATE48_14320.
(8) 6-(Hydroxymethyl)-7,8-dihydropterin <=> 6-Hydroxymethyl-7,8-dihydropterin diphosphate. ATP + 6-(Hydroxymethyl)-7,8-dihydropterin <=> AMP + 6-Hydroxymethyl-7,8-dihydropterin diphosphate (R03503, EC 2.7.6.3). Catalysed by 2-amino-4-hydroxy-6-hydroxymethyldihydropteridine diphosphokinase: ATE48_01280.
(9) From the product of step 7: 6-(Hydroxymethyl)-7,8-dihydropterin <=> Dihydropteroate. 6-(Hydroxymethyl)-7,8-dihydropterin + 4-Aminobenzoate <=> Dihydropteroate + H2O (R03066, EC 2.5.1.15). Catalysed by dihydropteroate synthase: ATE48_04630.
(10) From the product of step 8: 6-Hydroxymethyl-7,8-dihydropterin diphosphate <=> Dihydropteroate. 6-Hydroxymethyl-7,8-dihydropterin diphosphate + 4-Aminobenzoate <=> Diphosphate + Dihydropteroate (R03067, EC 2.5.1.15). Catalysed by dihydropteroate synthase: ATE48_04630.
(11) Dihydropteroate <=> Dihydrofolate. ATP + Dihydropteroate + L-Glutamate <=> ADP + Orthophosphate + Dihydrofolate (R02237, EC 6.3.2.12, 6.3.2.17). Catalysed by dihydrofolate synthase / folylpolyglutamate synthase: ATE48_12380, ATE48_18530.
(12) Dihydrofolate <=> Tetrahydrofolate. Tetrahydrofolate + NAD+ <=> Dihydrofolate + NADH + H+ (R00936, EC 1.5.1.3). Catalysed by dihydrofolate reductase: ATE48_15680. Alternatively: Tetrahydrofolate + NADP+ <=> Dihydrofolate + NADPH + H+ (R00939, EC 1.5.1.3). Catalysed by dihydrofolate reductase: ATE48_15680.

De novo purine biosynthesis, PRPP + glutamine => IMP (module M00048, complete in this genome)
(1) 5-Phospho-alpha-D-ribose 1-diphosphate + L-Glutamine <=> 5-Phosphoribosylamine. 5-Phosphoribosylamine + Diphosphate + L-Glutamate <=> L-Glutamine + 5-Phospho-alpha-D-ribose 1-diphosphate + H2O (R01072, EC 2.4.2.14). Catalysed by amidophosphoribosyltransferase: ATE48_02085.
(2) 5-Phosphoribosylamine <=> 5'-Phosphoribosylglycinamide. ATP + 5-Phosphoribosylamine + Glycine <=> ADP + Orthophosphate + 5'-Phosphoribosylglycinamide (R04144, EC 6.3.4.13). Catalysed by phosphoribosylamine---glycine ligase: ATE48_03735.
(3) 5'-Phosphoribosylglycinamide <=> 5'-Phosphoribosyl-N-formylglycinamide. 10-Formyltetrahydrofolate + 5'-Phosphoribosylglycinamide <=> Tetrahydrofolate + 5'-Phosphoribosyl-N-formylglycinamide (R04325, EC 2.1.2.2). Catalysed by phosphoribosylglycinamide formyltransferase 1: ATE48_01885. Alternatively: Formate + ATP + 5'-Phosphoribosylglycinamide <=> ADP + Orthophosphate + 5'-Phosphoribosyl-N-formylglycinamide (R06974, EC 6.3.1.21). Catalysed by phosphoribosylglycinamide formyltransferase 2: ATE48_15790.
(4) 5'-Phosphoribosyl-N-formylglycinamide <=> 2-(Formamido)-N1-(5'-phosphoribosyl)acetamidine. ATP + 5'-Phosphoribosyl-N-formylglycinamide + L-Glutamine + H2O <=> ADP + Orthophosphate + 2-(Formamido)-N1-(5'-phosphoribosyl)acetamidine + L-Glutamate (R04463, EC 6.3.5.3). Catalysed by phosphoribosylformylglycinamidine synthase subunit PurS: ATE48_17750; phosphoribosylformylglycinamidine synthase subunit PurQ / glutaminase: ATE48_17710; phosphoribosylformylglycinamidine synthase subunit PurL: ATE48_16695.
(5) 2-(Formamido)-N1-(5'-phosphoribosyl)acetamidine <=> Aminoimidazole ribotide. ATP + 2-(Formamido)-N1-(5'-phosphoribosyl)acetamidine <=> ADP + Orthophosphate + Aminoimidazole ribotide (R04208, EC 6.3.3.1). Catalysed by phosphoribosylformylglycinamidine cyclo-ligase: ATE48_01880.
(6) Aminoimidazole ribotide <=> 5-Carboxyamino-1-(5-phospho-D-ribosyl)imidazole. ATP + Aminoimidazole ribotide + HCO3- <=> ADP + Orthophosphate + 5-Carboxyamino-1-(5-phospho-D-ribosyl)imidazole (R07404, EC 6.3.4.18). Catalysed by 5-(carboxyamino)imidazole ribonucleotide synthase: ATE48_14690.
(7) 5-Carboxyamino-1-(5-phospho-D-ribosyl)imidazole <=> 1-(5-Phospho-D-ribosyl)-5-amino-4-imidazolecarboxylate (R07405, EC 5.4.99.18). Catalysed by 5-(carboxyamino)imidazole ribonucleotide mutase: purE (ATE48_14695).
(8) 1-(5-Phospho-D-ribosyl)-5-amino-4-imidazolecarboxylate <=> 1-(5'-Phosphoribosyl)-5-amino-4-(N-succinocarboxamide)-imidazole. ATP + 1-(5-Phospho-D-ribosyl)-5-amino-4-imidazolecarboxylate + L-Aspartate <=> ADP + Orthophosphate + 1-(5'-Phosphoribosyl)-5-amino-4-(N-succinocarboxamide)-imidazole (R04591, EC 6.3.2.6). Catalysed by phosphoribosylaminoimidazole-succinocarboxamide synthase: ATE48_17755.
(9) 1-(5'-Phosphoribosyl)-5-amino-4-(N-succinocarboxamide)-imidazole <=> 1-(5'-Phosphoribosyl)-5-amino-4-imidazolecarboxamide. 1-(5'-Phosphoribosyl)-5-amino-4-(N-succinocarboxamide)-imidazole <=> Fumarate + 1-(5'-Phosphoribosyl)-5-amino-4-imidazolecarboxamide (R04559, EC 4.3.2.2). Catalysed by adenylosuccinate lyase: ATE48_17780.
(10) 1-(5'-Phosphoribosyl)-5-amino-4-imidazolecarboxamide <=> 1-(5'-Phosphoribosyl)-5-formamido-4-imidazolecarboxamide. 10-Formyltetrahydrofolate + 1-(5'-Phosphoribosyl)-5-amino-4-imidazolecarboxamide <=> Tetrahydrofolate + 1-(5'-Phosphoribosyl)-5-formamido-4-imidazolecarboxamide (R04560, EC 2.1.2.3). Catalysed by phosphoribosylaminoimidazolecarboxamide formyltransferase / IMP cyclohydrolase: purH (ATE48_08490).
(11) 1-(5'-Phosphoribosyl)-5-formamido-4-imidazolecarboxamide <=> IMP. IMP + H2O <=> 1-(5'-Phosphoribosyl)-5-formamido-4-imidazolecarboxamide (R01127, EC 3.5.4.10). Catalysed by phosphoribosylaminoimidazolecarboxamide formyltransferase / IMP cyclohydrolase: purH.

Lysine biosynthesis, succinyl-DAP pathway, aspartate => lysine (module M00016, complete in this genome)
(1) L-Aspartate <=> 4-Phospho-L-aspartate. ATP + L-Aspartate <=> ADP + 4-Phospho-L-aspartate (R00480, EC 2.7.2.4). Catalysed by aspartate kinase: ATE48_19190.
(2) 4-Phospho-L-aspartate <=> L-Aspartate 4-semialdehyde. L-Aspartate 4-semialdehyde + Orthophosphate + NADP+ <=> 4-Phospho-L-aspartate + NADPH + H+ (R02291, EC 1.2.1.11). Catalysed by aspartate-semialdehyde dehydrogenase: ATE48_08660, ATE48_12315.
(3) L-Aspartate 4-semialdehyde <=> (2S,4S)-4-Hydroxy-2,3,4,5-tetrahydrodipicolinate. L-Aspartate 4-semialdehyde + Pyruvate <=> (2S,4S)-4-Hydroxy-2,3,4,5-tetrahydrodipicolinate + H2O (R10147, EC 4.3.3.7). Catalysed by 4-hydroxy-tetrahydrodipicolinate synthase: ATE48_01300.
(4) (2S,4S)-4-Hydroxy-2,3,4,5-tetrahydrodipicolinate <=> 2,3,4,5-Tetrahydrodipicolinate. 2,3,4,5-Tetrahydrodipicolinate + NAD+ + H2O <=> (2S,4S)-4-Hydroxy-2,3,4,5-tetrahydrodipicolinate + NADH + H+ (R04198, EC 1.17.1.8). Catalysed by 4-hydroxy-tetrahydrodipicolinate reductase: ATE48_10290. Alternatively: 2,3,4,5-Tetrahydrodipicolinate + NADP+ + H2O <=> (2S,4S)-4-Hydroxy-2,3,4,5-tetrahydrodipicolinate + NADPH + H+ (R04199, EC 1.17.1.8). Catalysed by 4-hydroxy-tetrahydrodipicolinate reductase: ATE48_10290.
(5) 2,3,4,5-Tetrahydrodipicolinate <=> N-Succinyl-2-L-amino-6-oxoheptanedioate. Succinyl-CoA + 2,3,4,5-Tetrahydrodipicolinate + H2O <=> CoA + N-Succinyl-2-L-amino-6-oxoheptanedioate (R04365, EC 2.3.1.117). Catalysed by 2,3,4,5-tetrahydropyridine-2,6-dicarboxylate N-succinyltransferase: ATE48_04100.
(6) N-Succinyl-2-L-amino-6-oxoheptanedioate <=> N-Succinyl-LL-2,6-diaminoheptanedioate. N-Succinyl-LL-2,6-diaminoheptanedioate + 2-Oxoglutarate <=> N-Succinyl-2-L-amino-6-oxoheptanedioate + L-Glutamate (R04475, EC 2.6.1.17). Catalysed by acetylornithine/N-succinyldiaminopimelate aminotransferase: ATE48_05610; N-succinyldiaminopimelate aminotransferase: ATE48_10465.
(7) N-Succinyl-LL-2,6-diaminoheptanedioate <=> LL-2,6-Diaminoheptanedioate. N-Succinyl-LL-2,6-diaminoheptanedioate + H2O <=> Succinate + LL-2,6-Diaminoheptanedioate (R02734, EC 3.5.1.18). Catalysed by succinyl-diaminopimelate desuccinylase: ATE48_04115.
(8) LL-2,6-Diaminoheptanedioate <=> meso-2,6-Diaminoheptanedioate (R02735, EC 5.1.1.7). Catalysed by diaminopimelate epimerase: ATE48_01415.
(9) meso-2,6-Diaminoheptanedioate <=> L-Lysine. meso-2,6-Diaminoheptanedioate <=> L-Lysine + CO2 (R00451, EC 4.1.1.20). Catalysed by diaminopimelate decarboxylase: ATE48_05235.

Leucine degradation, leucine => acetoacetate + acetyl-CoA (module M00036, complete in this genome)
(1) L-Leucine <=> 4-Methyl-2-oxopentanoate. L-Leucine + 2-Oxoglutarate <=> 4-Methyl-2-oxopentanoate + L-Glutamate (R01090, EC 2.6.1.42). Catalysed by branched-chain amino acid aminotransferase: ATE48_10710, ATE48_15085.
